One subsystem of AGORA 1.03 Yersinia frederiksenii ATCC 33641, a genome-scale metabolic model of Yersinia frederiksenii ATCC 33641: 22 reactions and 24 genes.

1. L-fucose isomerase, EC 5.3.1.3
   L-fucose <=> L-fuculose  (cytosol)
   Genes: g.1009.peg.1967

2. L-fuculokinase, EC 2.7.1.51
   ATP + L-fuculose => ADP + L-Fuculose 1-phosphate + proton  (cytosol)
   Genes: g.1009.peg.1432

3. L-fuculose 1-phosphate aldolase, EC 4.1.2.17
   L-Fuculose 1-phosphate <=> Dihydroxyacetone phosphate + (S)-lactaldehyde  (cytosol)
   Genes: g.1009.peg.1961 or g.1009.peg.2406

4. D-Fructose 1-Phosphate D-Glyceraldehyde-3-Phosphate-Lyase, EC 4.1.2.13
   D-Fructose 1-phosphate <=> Dihydroxyacetone phosphate + D-Glyceraldehyde  (cytosol)
   Genes: g.1009.peg.962

5. Rhamnulose-1-phosphate aldolase, EC 4.1.2.19
   L-Rhamnulose 1-phosphate <=> Dihydroxyacetone phosphate + (S)-lactaldehyde  (cytosol)
   Genes: g.1009.peg.1117

6. Triokinase, EC 2.7.1.28
   ATP + D-Glyceraldehyde => ADP + Glyceraldehyde 3-phosphate + proton  (cytosol)
   Genes: g.1009.peg.2644

7. Fucokinase, EC 2.7.1.52
   ATP + L-fucose => ADP + L-Fucose 1-phosphate + proton  (cytosol)
   Genes: g.1009.peg.371

8. Hexokinase (D-Mannose:ATP), EC 2.7.1.1, 2.7.1.7
   ATP + D-Mannose => ADP + proton + D-Mannose 6-phosphate  (cytosol)

9. Mannose-6-Phosphate Isomerase, EC 5.3.1.8
   D-Mannose 6-phosphate <=> D-Fructose 6-phosphate  (cytosol)
   Genes: g.1009.peg.3625 or g.1009.peg.2408 or g.1009.peg.3048

10. mannitol-1-phosphate 5-dehydrogenase, EC 1.1.1.17
   D-Mannitol 1-phosphate + Nicotinamide adenine dinucleotide <=> D-Fructose 6-phosphate + proton + Nicotinamide adenine dinucleotide - reduced  (cytosol)
   Genes: g.1009.peg.1422 or g.1009.peg.1422

11. sorbitol-6-phosphate dehydrogenase, EC 1.1.1.140
   Nicotinamide adenine dinucleotide + D-Sorbitol 6-phosphate <=> D-Fructose 6-phosphate + proton + Nicotinamide adenine dinucleotide - reduced  (cytosol)
   Genes: g.1009.peg.721 or g.1009.peg.721

12. Phosphomannomutase, EC 5.4.2.8
   D-Mannose 1-phosphate <=> D-Mannose 6-phosphate  (cytosol)
   Genes: g.1009.peg.3596

13. mannose-1-phosphate guanylyltransferase, EC 2.7.7.13
   GTP + proton + D-Mannose 1-phosphate => GDP-alpha-D-mannose(2-) + Diphosphate  (cytosol)
   Genes: g.1009.peg.3378 or g.1009.peg.3378

14. GDP-D-Mannose Dehydratase, EC 4.2.1.47
   GDP-alpha-D-mannose(2-) => GDP-4-dehydro-6-deoxy-alpha-D-mannose(2-) + Water  (cytosol)
   Genes: g.1009.peg.3125

15. Mannose-1-Phosphate Guanylyltransferase (GDP), EC 2.7.7.22
   GDP + proton + D-Mannose 1-phosphate => GDP-alpha-D-mannose(2-) + hydrogenphosphate  (cytosol)
   Genes: g.1009.peg.3625 or g.1009.peg.3625

16. D-mannitol dehydrogenase
   D-Mannitol + Nicotinamide adenine dinucleotide <=> D-Fructose + proton + Nicotinamide adenine dinucleotide - reduced  (cytosol)
   Genes: g.1009.peg.744

17. Hexokinase (D-Fructose:ATP), EC 2.7.1.1, 2.7.1.4
   ATP + D-Fructose => ADP + D-Fructose 6-phosphate + proton  (cytosol)
   Genes: g.1009.peg.2088

18. Ketohexokinase, EC 2.7.1.3
   ATP + D-Fructose => ADP + D-Fructose 1-phosphate + proton  (cytosol)
   Genes: g.1009.peg.3620

19. xylose isomerase, EC 5.3.1.5
   D-glucose <=> D-Fructose  (cytosol)
   Genes: g.1009.peg.1781 or g.1009.peg.2040

20. L-rhamnose isomerase, EC 5.3.1.14
   L-Rhamnose <=> L-Rhamnulose  (cytosol)
   Genes: g.1009.peg.1753 or g.1009.peg.1753

21. rhamnulokinase, EC 2.7.1.5
   ATP + L-Rhamnulose => ADP + proton + L-Rhamnulose 1-phosphate  (cytosol)
   Genes: g.1009.peg.1683

22. L-sorbose 1-phosphate reductase
   Nicotinamide adenine dinucleotide phosphate - reduced + L-Sorbose 1-phosphate <=> Nicotinamide adenine dinucleotide phosphate + D-Sorbitol 6-phosphate  (cytosol)
   Genes: g.1009.peg.3610

Genes: g.1009.peg.962, g.1009.peg.1967, g.1009.peg.1432, g.1009.peg.1961, g.1009.peg.2406, g.1009.peg.371, g.1009.peg.3125, g.1009.peg.2088, g.1009.peg.3620, g.1009.peg.1422, g.1009.peg.3378, g.1009.peg.3625, g.1009.peg.2408, g.1009.peg.3048, g.1009.peg.744, g.1009.peg.3596, g.1009.peg.1753, g.1009.peg.1683, g.1009.peg.1117, g.1009.peg.721, g.1009.peg.3610, g.1009.peg.2644, g.1009.peg.1781, g.1009.peg.2040

Subsystem: Fructose and mannose metabolism